Path2Models BMID000000142349: Peptidoglycan biosynthesis
Organism: Eubacterium siraeum 70/3
10 reactions and 7 genes.
The model assigns no subsystems; reactions are grouped by the KEGG pathway of their KEGG reaction, so a group may be only a fragment of its pathway. Arrows are two-way because the pipeline did not curate directions.

1. UDP-N-acetylmuramoyl-L-alanyl-D-glutamyl-meso-2,6-diaminoheptanedioate:D-alanyl-D-alanine ligase(ADP-forming) (MNXR5251_i), EC 6.3.2.10, 6.3.2.15
   H(+) + UDP-N-acetylmuramoyl-L-alanyl-D-glutamyl-6-carboxy-L-lysyl-D-alanyl-D-alanine + ADP + phosphate <-> UDP-N-acetylmuramoyl-L-alanyl-D-gamma-glutamyl-meso-2,6-diaminoheptanedioate(4-) + ATP + D-alanyl-D-alanine  (intracellular)
   Genes: EUS_04920

2. D-alanine:D-alanine ligase (ADP-forming) (MNXR614_i), EC 6.3.2.4
   H(+) + D-alanyl-D-alanine + ADP + phosphate <-> 2 D-alanine zwitterion + ATP  (intracellular)
   Genes: EUS_04900

3. UDP-N-acetylmuramoyl-L-alanyl-D-glutamyl-L-lysine:alanyl-D-alanine ligase (ADP-forming) (MNXR56012_i), EC 6.3.2.10
   H(+) + ADP + UDP-N-acetyl-alpha-D-muramoyl-L-alanyl-gamma-D-glutamyl-L-lysyl-D-alanyl-D-alanine + phosphate <-> ATP + D-alanyl-D-alanine + UDP-N-acetylmuramoyl-L-alanyl-D-gamma-glutamyl-L-lysine(3-)  (intracellular)
   Genes: EUS_04920

4. UDP-N-acetylmuramoyl-L-alanine:D-glutamate ligase(ADP-forming) (MNXR5205_i), EC 6.3.2.9
   H(+) + ADP + phosphate + UDP-N-acetylmuramoyl-L-alanyl-D-glutamate(4-) <-> UDP-N-acetylmuramoyl-L-alaninate(3-) + ATP + D-glutamate  (intracellular)
   Genes: EUS_07940

5. UDP-N-acetylmuramate:L-alanine ligase (ADP-forming) (MNXR55986_i), EC 6.3.2.8
   H(+) + UDP-N-acetylmuramoyl-L-alaninate(3-) + ADP + phosphate <-> ATP + L-alanine zwitterion + UDP-N-acetyl-alpha-D-muramate  (intracellular)
   Genes: EUS_07250

6. undecaprenyl-diphosphate phosphohydrolase (MNXR56541_i), EC 3.6.1.27
   H2O + Undecaprenyl diphosphate <-> H(+) + ditrans,octacis-undecaprenyl phosphate + phosphate  (intracellular)
   Genes: EUS_10920

7. UDPMurAc(oyl-L-Ala-D-gamma-Glu-L-Lys-D-Ala-D-Ala):undecaprenyl-phosphate phospho-N-acetylmuramoyl-pentapeptide-transferase (MNXR59903_i), EC 2.7.8.13
   undecaprenyldiphosphonato-N-acetylmuramoyl-L-alanyl-D-gamma-glutamyl-L-lysyl-D-alanyl-D-alanine + UMP(2-) <-> UDP-N-acetyl-alpha-D-muramoyl-L-alanyl-gamma-D-glutamyl-L-lysyl-D-alanyl-D-alanine + ditrans,octacis-undecaprenyl phosphate  (intracellular)
   Genes: EUS_06150

8. UDP-N-acetylmuramoyl-L-alanyl-gamma-D-glutamyl-meso-2,6-diaminopimeloyl-D-alanyl-D-alanine:undecaprenyl-phosphate phospho-N-acetylmuramoyl-pentapeptide-transferase (MNXR36199_i), EC 2.7.8.13
   UDP-N-acetylmuramoyl-L-alanyl-D-glutamyl-6-carboxy-L-lysyl-D-alanyl-D-alanine + ditrans,octacis-undecaprenyl phosphate <-> N-acetylmuramoyl-L-alanyl-D-glutamyl-meso-2,6-diaminopimelyl-D-alanyl-D-alanine-diphosphoundecaprenol + UMP(2-)  (intracellular)
   Genes: EUS_06150

9. UDP-N-acetyl-D-glucosamine:undecaprenyl-diphospho-N-acetylmuramoyl-L-alanyl-gamma-D-glutamyl-meso-2,6-diaminopimeloyl-D-alanyl-D-alanine 4-beta-N-acetylglucosaminlytransferase (MNXR55985_i), EC 2.4.1.227
   H(+) + N-acetylmuramoyl-L-alanyl-D-glutamyl-meso-2,6-diaminopimelyl-D-alanyl-D-alanine-diphosphoundecaprenyl-N-acetylglucosamine + UDP <-> N-acetylmuramoyl-L-alanyl-D-glutamyl-meso-2,6-diaminopimelyl-D-alanyl-D-alanine-diphosphoundecaprenol + UDP-N-acetyl-alpha-D-glucosamine(2-)  (intracellular)
   Genes: EUS_06170

10. UDP-N-acetyl-D-glucosamine:N-acetyl-alpha-D-muramyl(oyl-L-Ala-gamma-D-Glu-L-Lys-D-Ala-D-Ala)-diphosphoundecaprenol 4-beta-N-acetylglucosaminlytransferase (MNXR55984_i), EC 2.4.1.227
   H(+) + undecaprenyldiphosphonato-N-acetyl-(N-acetylglucosaminyl)muramoyl-L-alanyl-gamma-D-glutamyl-L-lysyl-D-alanyl-D-alanine + UDP <-> undecaprenyldiphosphonato-N-acetylmuramoyl-L-alanyl-D-gamma-glutamyl-L-lysyl-D-alanyl-D-alanine + UDP-N-acetyl-alpha-D-glucosamine(2-)  (intracellular)
   Genes: EUS_06170